# Aminobenzoate degradation - Pseudonocardia sp. HH130629-09
KEGG pathway pseh00627
Organism: Pseudonocardia sp. HH130629-09 (Prokaryotes > Bacteria > Actinomycetota > Pseudonocardia)
Derived from the reference map by orthology, which does not show that the pathway is active here.
Class: Metabolism > Xenobiotics biodegradation and metabolism

Reactions
* Anthraniloyl-CoA => 2-Amino-5-oxocyclohex-1-enecarbonyl-CoA. Anthraniloyl-CoA + Oxygen + 2 NADH + 2 H+ <=> 2-Amino-5-oxocyclohex-1-enecarbonyl-CoA + H2O + 2 NAD+ (R03998, EC 1.14.13.40). Catalysed by anthraniloyl-CoA monooxygenase: XF36_18085.
* Anthraniloyl-CoA => 2-Amino-5-oxocyclohex-1-enecarbonyl-CoA. Anthraniloyl-CoA + Oxygen + 2 NADPH + 2 H+ <=> 2-Amino-5-oxocyclohex-1-enecarbonyl-CoA + H2O + 2 NADP+ (R03999, EC 1.14.13.40). Catalysed by anthraniloyl-CoA monooxygenase: XF36_18085.
* Benzoyl phosphate => Benzoate. Benzoyl phosphate + H2O <=> Benzoate + Orthophosphate (R01421, EC 3.6.1.7). Catalysed by acylphosphatase: XF36_07075.
* 4-Hydroxyphenylglyoxylate => 4-Hydroxybenzaldehyde. 4-Hydroxyphenylglyoxylate <=> 4-Hydroxybenzaldehyde + CO2 (R02672, EC 4.1.1.7). Catalysed by benzoylformate decarboxylase: XF36_09435.
* alpha-Oxo-benzeneacetic acid => Benzaldehyde. alpha-Oxo-benzeneacetic acid <=> Benzaldehyde + CO2 (R01764, EC 4.1.1.7). Catalysed by benzoylformate decarboxylase: XF36_09435.
* Phenol => Catechol. Phenol + Oxygen + NADPH + H+ <=> Catechol + NADP+ + H2O (R00815, EC 1.14.13.7). Catalysed by phenol 2-monooxygenase (NADPH): XF36_28815.
* Phenol => 4-Hydroxybenzoate. 4-Hydroxybenzoate <=> Phenol + CO2 (R01238, EC 4.1.1.61). Catalysed by vanillate/4-hydroxybenzoate decarboxylase subunit D: XF36_22440.
* Crotonoyl-CoA => (S)-3-Hydroxybutanoyl-CoA. (S)-3-Hydroxybutanoyl-CoA <=> Crotonoyl-CoA + H2O (R03026, EC 4.2.1.17). Catalysed by enoyl-CoA hydratase: XF36_04540, XF36_00740, XF36_19155.
* Benzonitrile => Benzamide. Benzonitrile + H2O <=> Benzamide (R05596, EC 4.2.1.84). Catalysed by nitrile hydratase subunit alpha: XF36_03270, XF36_16140, XF36_16155, XF36_20975, XF36_17890; nitrile hydratase subunit beta: XF36_16160, XF36_17895, XF36_03265, XF36_20980.
* Benzamide => Benzoate. Benzamide + H2O <=> Benzoate + Ammonia (R05590, EC 3.5.1.4). Catalysed by amidase: XF36_16165, XF36_03685, XF36_23360, XF36_27665, XF36_28360, XF36_00760.

Compounds on the reference map, across all species
Catechol; Anthranilate; Phenol; 4-Hydroxybenzoate; Benzoate; 2,3-Dihydroxybenzoate; 3,4-Dihydroxybenzoate; Benzaldehyde; Aniline; p-Benzoquinone; Benzoyl-CoA; Hydroquinone; 4-Aminobenzoate; 3-Hydroxyanthranilate; 4-Hydroxybenzaldehyde; 4-Hydroxy-3-methoxy-benzaldehyde; 4-Nitrophenol; Crotonoyl-CoA; 1,2,3-Trihydroxybenzene; (S)-3-Hydroxybutanoyl-CoA; Gallate; o-Methoxyphenol; (R)-Mandelate; (S)-Mandelate; 2-Aminophenol; alpha-Oxo-benzeneacetic acid; Phloroglucinol; 2-Maleylacetate; 4-Nitrocatechol; Anthraniloyl-CoA; 4-Hydroxyaniline; Hydroxylaminobenzene; Phenolic phosphate; Benzene-1,2,4-triol; 4-Hydroxybenzoyl-CoA; (S)-4-Hydroxymandelate; 4-Nitrophenyl phosphate; 4-Hydroxyphenylglyoxylate; 2-Pyrone-4,6-dicarboxylate; 2-Aminomuconate semialdehyde; (1E)-4-Oxobut-1-ene-1,2,4-tricarboxylate; 4-Carboxy-2-hydroxymuconate semialdehyde; 2-Amino-5-oxocyclohex-1-enecarbonyl-CoA; 3-O-Methylgallate; Benzoyl phosphate; Vanillyl alcohol; 4-Aminobenzenesulfonate; Terephthalate; Parathion; Aminoparathion; Paraoxon; Diethylthiophosphoric acid; Diethylphosphoric acid; Vanillate; 4-Carboxy-4'-sulfoazobenzene; 4-Sulfocatechol; 3-Sulfomuconate; 4-Sulfolactone; Dihydrophloroglucinol; Nitrobenzene; Nitrosobenzene; 2-Hydroxy-1,4-benzoquinone; (R)-Mandelamide; 1,4-Cyclohexanedione; Benzonitrile; Benzamide; Syringic acid; 3-Nitrophenol; 3-Hydroxyaminophenol; Aminohydroquinone; Phenylboronic acid; o-Nitrobenzoate; o-Hydroxylaminobenzoate; Cyclopropanecarboxylate; Cyclopropanecarboxyl-CoA; 3-Hydroxy-5-oxohexanoate; 3-Hydroxy-5-oxohexanoyl-CoA; Thiobenzamide; Thiobenzamide S-oxide; Thiobenzamide S,S-dioxide; 5-Carboxyvanillic acid; 4-Carboxy-2-hydroxy-6-methoxy-6-oxohexa-2,4-dienoate; 5,5'-Dehydrodivanillate; 2,2',3-Trihydroxy-3'-methoxy-5,5'-dicarboxybiphenyl; 4-[2-(5-Carboxy-2-hydroxy-3-methoxyphenyl)-2-oxoethylidene]-2-hydroxy-2-pentenedioate; 4-Aminocatechol

Related pathways
* Chlorocyclohexane and chlorobenzene degradation; Benzoate degradation; Tryptophan metabolism
